A KEGG organism pathway
Organism: Amycolatopsis sp. FBCC-B4732 (Prokaryotes > Bacteria > Actinomycetota > Amycolatopsis)
The steps and any description are KEGG's general ones. This genome's genes are matched to them by orthology.
Only part of this genome's gene assignments is listed here. (part 2 of 2)

Further reactions:
(S)-3-Hydroxybutanoyl-CoA <=> Acetoacetyl-CoA. (S)-3-Hydroxybutanoyl-CoA + NADP+ <=> Acetoacetyl-CoA + NADPH + H+ (R01976, EC 1.1.1.157). Catalysed by 3-hydroxybutyryl-CoA dehydrogenase: MUY14_10225, MUY14_38510, MUY14_39005, MUY14_45495.
Oxaloacetate <=> Phosphoenolpyruvate. GTP + Oxaloacetate <=> GDP + Phosphoenolpyruvate + CO2 (R00431, EC 4.1.1.32). Catalysed by phosphoenolpyruvate carboxykinase (GTP): MUY14_37305.
Oxaloacetate <=> Phosphoenolpyruvate. ITP + Oxaloacetate <=> IDP + Phosphoenolpyruvate + CO2 (R00726, EC 4.1.1.32). Catalysed by phosphoenolpyruvate carboxykinase (GTP): MUY14_37305.
L-Glutamate <=> L-Glutamine. 2 L-Glutamate + NADP+ <=> L-Glutamine + 2-Oxoglutarate + NADPH + H+ (R00114, EC 1.4.1.13). Catalysed by glutamate synthase (NADPH) large chain: gltB.
L-Glutamate <=> 2-Oxoglutarate. L-Glutamate + NAD+ + H2O <=> 2-Oxoglutarate + Ammonia + NADH + H+ (R00243, EC 1.4.1.2, 1.4.1.3). Catalysed by glutamate dehydrogenase (NAD(P)+): MUY14_12780, MUY14_29860; glutamate dehydrogenase: MUY14_02595.
2-Oxoglutarate <=> Succinyl-CoA. 2-Oxoglutarate + CoA + NAD+ <=> Succinyl-CoA + CO2 + NADH + H+ (R08549, EC 1.2.1.105). Catalysed by dihydrolipoyl dehydrogenase: lpdA; multifunctional 2-oxoglutarate metabolism enzyme: MUY14_44555.
4-Aminobutanoate <=> Succinate semialdehyde. 4-Aminobutanoate + 2-Oxoglutarate <=> Succinate semialdehyde + L-Glutamate (R01648, EC 2.6.1.19). Catalysed by 4-aminobutyrate aminotransferase: MUY14_44920; 4-aminobutyrate aminotransferase / (S)-3-amino-2-methylpropionate transaminase / 5-aminovalerate transaminase: gabT.
(S)-4-Amino-5-oxopentanoate <=> 5-Aminolevulinate. 5-Aminolevulinate <=> (S)-4-Amino-5-oxopentanoate (R02272, EC 5.4.3.8). Catalysed by glutamate-1-semialdehyde 2,1-aminomutase: MUY14_33770.
5-Aminolevulinate <=> Porphobilinogen. 2 5-Aminolevulinate <=> Porphobilinogen + 2 H2O (R00036, EC 4.2.1.24). Catalysed by porphobilinogen synthase: hemB (MUY14_34175).
Porphobilinogen <=> Hydroxymethylbilane. 4 Porphobilinogen + H2O <=> Hydroxymethylbilane + 4 Ammonia (R00084, EC 2.5.1.61). Catalysed by hydroxymethylbilane synthase: hemC (MUY14_34185).
Hydroxymethylbilane <=> Uroporphyrinogen III. Hydroxymethylbilane <=> Uroporphyrinogen III + H2O (R03165, EC 4.2.1.75). Catalysed by uroporphyrinogen-III synthase: MUY14_31170, MUY14_31195.
Uroporphyrinogen III <=> Precorrin 2. 2 S-Adenosyl-L-methionine + Uroporphyrinogen III <=> 2 S-Adenosyl-L-homocysteine + Precorrin 2 (R03194, EC 2.1.1.107). Catalysed by uroporphyrin-III C-methyltransferase / precorrin-2 dehydrogenase / sirohydrochlorin ferrochelatase: cobA (MUY14_12595).
Precorrin 2 <=> Sirohydrochlorin. Precorrin 2 + NAD+ <=> Sirohydrochlorin + NADH + H+ (R03947, EC 1.3.1.76). Catalysed by uroporphyrin-III C-methyltransferase / precorrin-2 dehydrogenase / sirohydrochlorin ferrochelatase: cobA.
Isocitrate <=> Glyoxylate. Isocitrate <=> Succinate + Glyoxylate (R00479, EC 4.1.3.1). Catalysed by isocitrate/methylisocitrate lyase: aceA (MUY14_28290).
3-Phospho-D-glycerate <=> 3-Phosphonooxypyruvate. 3-Phospho-D-glycerate + NAD+ <=> 3-Phosphonooxypyruvate + NADH + H+ (R01513, EC 1.1.1.95). Catalysed by D-3-phosphoglycerate dehydrogenase / 2-oxoglutarate reductase: serA (MUY14_27995).
D-Fructose 6-phosphate <=> D-Fructose 1,6-bisphosphate. Diphosphate + D-Fructose 6-phosphate <=> Orthophosphate + D-Fructose 1,6-bisphosphate (R00764, EC 2.7.1.90). Catalysed by ATP-dependent phosphofructokinase / diphosphate-dependent phosphofructokinase: MUY14_24155.
Hydrogen sulfide + O-Acetyl-L-serine <=> Acetate + L-Cysteine. O-Acetyl-L-serine + Hydrogen sulfide <=> L-Cysteine + Acetate (R00897, EC 2.5.1.47). Catalysed by cysteine synthase: MUY14_15690, MUY14_34075.
L-Serine <=> 5,10-Methylenetetrahydromethanopterin. L-Serine + 5,6,7,8-Tetrahydromethanopterin <=> 5,10-Methylenetetrahydromethanopterin + Glycine + H2O (R09099, EC 2.1.2.1). Catalysed by glycine hydroxymethyltransferase: MUY14_27405, MUY14_39840, MUY14_46650.
2-Phospho-D-glycerate <=> 3-Phospho-D-glycerate (R01518, EC 5.4.2.11). Catalysed by 2,3-bisphosphoglycerate-dependent phosphoglycerate mutase: MUY14_34310.
alpha-D-Glucose 6-phosphate <=> beta-D-Fructose 6-phosphate (R02740, EC 5.3.1.9). Catalysed by glucose-6-phosphate isomerase: MUY14_22190.
Benzene-1,2,4-triol <=> 2-Maleylacetate. Benzene-1,2,4-triol + Oxygen <=> 2-Maleylacetate (R03891, EC 1.13.11.37). Catalysed by hydroxyquinol 1,2-dioxygenase: MUY14_13325.
Benzene-1,2,4-triol <=> 3-Hydroxy-cis,cis-muconate. Benzene-1,2,4-triol + Oxygen <=> 3-Hydroxy-cis,cis-muconate (R04061, EC 1.13.11.37). Catalysed by hydroxyquinol 1,2-dioxygenase: MUY14_13325.
3,4-Dihydroxybenzoate <=> 3-Carboxy-cis,cis-muconate. 3,4-Dihydroxybenzoate + Oxygen <=> 3-Carboxy-cis,cis-muconate (R01631, EC 1.13.11.3). Catalysed by protocatechuate 3,4-dioxygenase, alpha subunit: pcaG (MUY14_27195); protocatechuate 3,4-dioxygenase, beta subunit: pcaH (MUY14_27200).
Formate <=> CO2. Formate + NAD+ <=> H+ + CO2 + NADH (R00519, EC 1.17.1.9). Catalysed by formate dehydrogenase major subunit: MUY14_19520; formate dehydrogenase iron-sulfur subunit: MUY14_19525.
4-Hydroxybenzoate <=> 3,4-Dihydroxybenzoate. 4-Hydroxybenzoate + Oxygen + NADPH + H+ <=> 3,4-Dihydroxybenzoate + NADP+ + H2O (R01298, EC 1.14.13.2). Catalysed by p-hydroxybenzoate 3-monooxygenase: MUY14_11415, MUY14_46445.
Benzoyl-CoA <=> 2,3-Epoxy-2,3-dihydrobenzoyl-CoA. Benzoyl-CoA + NADPH + H+ + Oxygen <=> 2,3-Epoxy-2,3-dihydrobenzoyl-CoA + NADP+ + H2O (R09555, EC 1.14.13.208). Catalysed by benzoyl-CoA 2,3-epoxidase subunit B: boxB (MUY14_40655).
3-Hydroxybenzaldehyde <=> 3-Hydroxybenzoate. 3-Hydroxybenzaldehyde + NAD+ + H2O <=> 3-Hydroxybenzoate + NADH + H+ (R07667, EC 1.2.1.28). Catalysed by benzaldehyde dehydrogenase (NAD): MUY14_06850.
4-Hydroxybenzaldehyde <=> 4-Hydroxybenzoate. 4-Hydroxybenzaldehyde + NAD+ + H2O <=> 4-Hydroxybenzoate + NADH + H+ (R01293, EC 1.2.1.28). Catalysed by benzaldehyde dehydrogenase (NAD): MUY14_06850.
Ectoine <=> 5-Hydroxyectoine. Ectoine + 2-Oxoglutarate + Oxygen <=> 5-Hydroxyectoine + Succinate + CO2 (R08050, EC 1.14.11.55). Catalysed by ectoine hydroxylase: thpD (MUY14_40735).
3-Hydroxypimeloyl-CoA <=> 3-Oxopimeloyl-CoA. 3-Hydroxypimeloyl-CoA + NAD+ <=> 3-Oxopimeloyl-CoA + NADH + H+ (R05305, EC 1.1.1.35). Catalysed by 3-hydroxyacyl-CoA dehydrogenase / enoyl-CoA hydratase / 3-hydroxybutyryl-CoA epimerase: MUY14_44845.
3-Oxopimeloyl-CoA <=> Glutaryl-CoA. 3-Oxopimeloyl-CoA + CoA <=> Glutaryl-CoA + Acetyl-CoA (R05586, EC 2.3.1.16). Catalysed by acetyl-CoA acyltransferase: MUY14_13930, MUY14_23225.
Xanthine <=> Urate. Xanthine + NAD+ + H2O <=> Urate + NADH + H+ (R02103, EC 1.17.1.4). Catalysed by xanthine dehydrogenase YagR molybdenum-binding subunit: MUY14_20140.
Urate <=> 5-Hydroxyisourate. Urate + Oxygen + H2O <=> 5-Hydroxyisourate + Hydrogen peroxide (R02106, EC 1.7.3.3). Catalysed by urate oxidase: pucL (MUY14_26865).
5-Hydroxyisourate <=> 5-Hydroxy-2-oxo-4-ureido-2,5-dihydro-1H-imidazole-5-carboxylate. 5-Hydroxyisourate + H2O <=> 5-Hydroxy-2-oxo-4-ureido-2,5-dihydro-1H-imidazole-5-carboxylate (R06601, EC 3.5.2.17). Catalysed by 5-hydroxyisourate hydrolase: uraH (MUY14_26860).
(S)-Allantoin <=> Allantoate. (S)-Allantoin + H2O <=> Allantoate (R02425, EC 3.5.2.5). Catalysed by allantoinase: allB (MUY14_26845).
Allantoate <=> (S)-Ureidoglycolate + Urea. Allantoate + H2O <=> (S)-Ureidoglycolate + Urea (R02422, EC 3.5.3.4). Catalysed by allantoicase: alc (MUY14_26840).
Urea <=> HCO3- + Ammonia. Urea + 2 H2O <=> HCO3- + 2 Ammonia (R13420, EC 3.5.1.5). Catalysed by urease subunit beta: MUY14_41530.
Ammonia <=> L-Glutamine. ATP + L-Glutamate + Ammonia <=> ADP + Orthophosphate + L-Glutamine (R00253, EC 6.3.1.2). Catalysed by glutamine synthetase: MUY14_22910, MUY14_23460, MUY14_24960, MUY14_27450, glnA (MUY14_30600), glnA (MUY14_30655).
(S)-Allantoin <=> (R)(-)-Allantoin (R03925, EC 5.1.99.3). Catalysed by allantoin racemase: MUY14_05800.
1,3,7-Trimethyluric acid <=> 3,6,8-Trimethylallantoin. 1,3,7-Trimethyluric acid + Oxygen + 2 H2O <=> 3,6,8-Trimethylallantoin + CO2 + Hydrogen peroxide (R07981, EC 1.7.3.3). Catalysed by urate oxidase: pucL.
Acrylic acid <=> Propenoyl-CoA. Acetyl-CoA + Acrylic acid <=> Acetate + Propenoyl-CoA (R05509, EC 2.8.3.12). Catalysed by glutaconate CoA-transferase, subunit B: MUY14_27210.
Acrylic acid <=> Acrylamide. Acrylic acid + Ammonia <=> Acrylamide + H2O (R05551, EC 3.5.1.4). Catalysed by amidase: MUY14_06815, MUY14_30650, MUY14_34540, MUY14_43605, MUY14_46085.
O-Succinyl-L-homoserine + Hydrogen sulfide <=> L-Homocysteine + Succinate (R01288, EC 2.5.1.48). Catalysed by cystathionine gamma-synthase: MUY14_36345, MUY14_43695.
Anthranilate <=> Anthraniloyl-CoA. ATP + Anthranilate + CoA <=> AMP + Diphosphate + Anthraniloyl-CoA (R00982, EC 6.2.1.32). Catalysed by 2-aminobenzoate-CoA ligase: MUY14_18690.
Anthraniloyl-CoA <=> 2-Amino-5-oxocyclohex-1-enecarbonyl-CoA. Anthraniloyl-CoA + Oxygen + 2 NADH + 2 H+ <=> 2-Amino-5-oxocyclohex-1-enecarbonyl-CoA + H2O + 2 NAD+ (R03998, EC 1.14.13.40). Catalysed by anthraniloyl-CoA monooxygenase: MUY14_41945.
Anthraniloyl-CoA <=> 2-Amino-5-oxocyclohex-1-enecarbonyl-CoA. Anthraniloyl-CoA + Oxygen + 2 NADPH + 2 H+ <=> 2-Amino-5-oxocyclohex-1-enecarbonyl-CoA + H2O + 2 NADP+ (R03999, EC 1.14.13.40). Catalysed by anthraniloyl-CoA monooxygenase: MUY14_41945.
Thiosulfate <=> Sulfite. Thiosulfate + Cyanide ion <=> Sulfite + Thiocyanate (R01931, EC 2.8.1.1). Catalysed by thiosulfate/3-mercaptopyruvate sulfurtransferase: MUY14_24380, MUY14_38570.
Parapyruvate <=> Pyruvate. Parapyruvate <=> 2 Pyruvate (R00008, EC 4.1.3.17). Catalysed by 4-hydroxy-4-methyl-2-oxoglutarate aldolase: MUY14_18910.
D-Glucose 1-phosphate <=> UDP-glucose. UTP + D-Glucose 1-phosphate <=> Diphosphate + UDP-glucose (R00289, EC 2.7.7.9). Catalysed by UTP--glucose-1-phosphate uridylyltransferase: MUY14_42295.
UDP-glucose <=> UDP-glucuronate. UDP-glucose + H2O + 2 NAD+ <=> UDP-glucuronate + 2 NADH + 2 H+ (R00286, EC 1.1.1.22). Catalysed by UDPglucose 6-dehydrogenase: MUY14_36135.
4-Carboxy-4-hydroxy-2-oxoadipate <=> Pyruvate + Oxaloacetate. 4-Carboxy-4-hydroxy-2-oxoadipate <=> Oxaloacetate + Pyruvate (R00350, EC 4.1.3.17). Catalysed by 4-hydroxy-4-methyl-2-oxoglutarate aldolase: MUY14_18910.
O-Phospho-L-serine <=> L-Serine. O-Phospho-L-serine + H2O <=> L-Serine + Orthophosphate (R00582, EC 3.1.3.3). Catalysed by phosphoserine phosphatase: serB (MUY14_45575).
Ethanol <=> Acetaldehyde. Ethanol + NADP+ <=> Acetaldehyde + NADPH + H+ (R00746, EC 1.1.1.2). Catalysed by alcohol dehydrogenase (NADP+): MUY14_34365.
Ethanol <=> Acetaldehyde. Ethanol + NAD+ <=> Acetaldehyde + NADH + H+ (R00754, EC 1.1.1.1). Catalysed by alcohol dehydrogenase: MUY14_08810; alcohol dehydrogenase, propanol-preferring: MUY14_08290.
D-Fructose 1-phosphate <=> Glycerone phosphate. D-Fructose 1-phosphate <=> Glycerone phosphate + D-Glyceraldehyde (R02568, EC 4.1.2.13). Catalysed by fructose-bisphosphate aldolase, class II: fbaA, MUY14_29505; fructose-bisphosphate aldolase, class I: MUY14_08230.
D-Glucono-1,5-lactone <=> D-Gluconic acid. D-Glucono-1,5-lactone + H2O <=> D-Gluconic acid (R01519, EC 3.1.1.17). Catalysed by gluconolactonase: MUY14_27475.
beta-D-Glucose <=> beta-D-Glucose 6-phosphate. ATP + beta-D-Glucose <=> ADP + beta-D-Glucose 6-phosphate (R01600, EC 2.7.1.2). Catalysed by glucokinase: MUY14_01340, MUY14_24200.
beta-D-Glucose <=> beta-D-Glucose 6-phosphate. Polyphosphate + beta-D-Glucose <=> Polyphosphate + beta-D-Glucose 6-phosphate (R02187, EC 2.7.1.63). Catalysed by polyphosphate glucokinase: MUY14_23365.
alpha-D-Glucose <=> alpha-D-Glucose 6-phosphate. ATP + alpha-D-Glucose <=> ADP + alpha-D-Glucose 6-phosphate (R01786, EC 2.7.1.2). Catalysed by glucokinase: MUY14_01340, MUY14_24200.
alpha-D-Glucose <=> alpha-D-Glucose 6-phosphate. Polyphosphate + alpha-D-Glucose <=> Polyphosphate + alpha-D-Glucose 6-phosphate (R02189, EC 2.7.1.63). Catalysed by polyphosphate glucokinase: MUY14_23365.
Butanal <=> Butanoyl-CoA. Butanal + CoA + NAD+ <=> Butanoyl-CoA + NADH + H+ (R01172, EC 1.2.1.10). Catalysed by acetaldehyde dehydrogenase: MUY14_17690.
Butanoyl-CoA <=> Crotonoyl-CoA. Butanoyl-CoA + NADP+ <=> Crotonoyl-CoA + NADPH + H+ (R09738, EC 1.3.1.86). Catalysed by crotonyl-CoA reductase: ccrA (MUY14_28655).
myo-Inositol <=> 2,4,6/3,5-Pentahydroxycyclohexanone. myo-Inositol + NAD+ <=> 2,4,6/3,5-Pentahydroxycyclohexanone + NADH + H+ (R01183, EC 1.1.1.18). Catalysed by myo-inositol 2-dehydrogenase / D-chiro-inositol 1-dehydrogenase: MUY14_27040.
2,4,6/3,5-Pentahydroxycyclohexanone <=> 3D-3,5/4-Trihydroxycyclohexane-1,2-dione. 2,4,6/3,5-Pentahydroxycyclohexanone <=> 3D-3,5/4-Trihydroxycyclohexane-1,2-dione + H2O (R02782, EC 4.2.1.44). Catalysed by inosose dehydratase: MUY14_27050.
2-Deoxy-5-keto-D-gluconic acid <=> 2-Deoxy-5-keto-D-gluconic acid 6-phosphate. 2-Deoxy-5-keto-D-gluconic acid + ATP <=> 2-Deoxy-5-keto-D-gluconic acid 6-phosphate + ADP (R05661, EC 2.7.1.92). Catalysed by 5-dehydro-2-deoxygluconokinase: iolC (MUY14_27070).
4-Methoxybenzoate <=> 4-Hydroxybenzoate. 4-Methoxybenzoate + Reduced acceptor + Oxygen <=> 4-Hydroxybenzoate + Formaldehyde + Acceptor + H2O (R01306, EC 1.14.99.15). Catalysed by 4-methoxybenzoate monooxygenase (O-demethylating): MUY14_09310.
Benzoyl phosphate <=> Benzoate. Benzoyl phosphate + H2O <=> Benzoate + Orthophosphate (R01421, EC 3.6.1.7). Catalysed by acylphosphatase: MUY14_26970.
Cholesterol <=> Cholest-4-en-3-one. Cholesterol + Oxygen <=> Cholest-4-en-3-one + Hydrogen peroxide (R01459, EC 1.1.3.6). Catalysed by cholesterol oxidase: MUY14_00290, MUY14_18805, MUY14_44475.
Delta4-Dafachronic acid <=> (25S)-3-Oxocholest-4-en-26-oyl-CoA. ATP + Delta4-Dafachronic acid + CoA <=> AMP + Diphosphate + (25S)-3-Oxocholest-4-en-26-oyl-CoA (R10770, EC 6.2.1.42). Catalysed by 3-oxocholest-4-en-26-oate---CoA ligase: MUY14_23615.
(25R)-3-Oxocholest-4-en-26-oate <=> (25R)-3-Oxocholest-4-en-26-oyl-CoA. (25R)-3-Oxocholest-4-en-26-oate + ATP + CoA <=> (25R)-3-Oxocholest-4-en-26-oyl-CoA + AMP + Diphosphate (R13461, EC 6.2.1.42). Catalysed by 3-oxocholest-4-en-26-oate---CoA ligase: MUY14_23615.
L-Homoserine <=> O-Phospho-L-homoserine. ATP + L-Homoserine <=> ADP + O-Phospho-L-homoserine (R01771, EC 2.7.1.39). Catalysed by homoserine kinase: thrB (MUY14_45215).
O-Phospho-L-homoserine <=> L-Threonine. O-Phospho-L-homoserine + H2O <=> L-Threonine + Orthophosphate (R01466, EC 4.2.3.1). Catalysed by threonine synthase: MUY14_13985, thrC (MUY14_45210).
L-Homoserine <=> L-Aspartate 4-semialdehyde. L-Homoserine + NAD+ <=> L-Aspartate 4-semialdehyde + NADH + H+ (R01773, EC 1.1.1.3). Catalysed by homoserine dehydrogenase: MUY14_45205.
L-Homoserine <=> L-Aspartate 4-semialdehyde. L-Homoserine + NADP+ <=> L-Aspartate 4-semialdehyde + NADPH + H+ (R01775, EC 1.1.1.3). Catalysed by homoserine dehydrogenase: MUY14_45205.
L-Homoserine <=> O-Succinyl-L-homoserine. Succinyl-CoA + L-Homoserine <=> CoA + O-Succinyl-L-homoserine (R01777, EC 2.3.1.46). Catalysed by homoserine O-acetyltransferase/O-succinyltransferase: MUY14_44650.
Androstenedione <=> Androsta-1,4-diene-3,17-dione. Androstenedione + Acceptor <=> Androsta-1,4-diene-3,17-dione + Reduced acceptor (R09884, EC 1.3.99.4). Catalysed by 3-oxosteroid 1-dehydrogenase: MUY14_23840.
4-(4-Deoxy-alpha-D-gluc-4-enuronosyl)-D-galacturonate <=> 5-Dehydro-4-deoxy-D-glucuronate. 4-(4-Deoxy-alpha-D-gluc-4-enuronosyl)-D-galacturonate <=> 2 5-Dehydro-4-deoxy-D-glucuronate (R04382, EC 4.2.2.6). Catalysed by oligogalacturonide lyase: MUY14_16995.
L-Rhamnose <=> L-Rhamnulose (R02437, EC 5.3.1.14). Catalysed by L-rhamnose isomerase / sugar isomerase: rhaI (MUY14_14325).
epsilon-Caprolactone <=> 6-Hydroxyhexanoic acid. epsilon-Caprolactone + H2O <=> 6-Hydroxyhexanoic acid (R03751, EC 3.1.1.17). Catalysed by gluconolactonase: MUY14_27475.
N-Succinyl-LL-2,6-diaminoheptanedioate <=> LL-2,6-Diaminoheptanedioate. N-Succinyl-LL-2,6-diaminoheptanedioate + H2O <=> Succinate + LL-2,6-Diaminoheptanedioate (R02734, EC 3.5.1.18). Catalysed by succinyl-diaminopimelate desuccinylase: dapE (MUY14_31625).
LL-2,6-Diaminoheptanedioate <=> meso-2,6-Diaminoheptanedioate (R02735, EC 5.1.1.7). Catalysed by diaminopimelate epimerase: dapF (MUY14_24550).
meso-2,6-Diaminoheptanedioate <=> L-Lysine. meso-2,6-Diaminoheptanedioate <=> L-Lysine + CO2 (R00451, EC 4.1.1.20). Catalysed by diaminopimelate decarboxylase: MUY14_10545, lysA (MUY14_38765).
L-Fuculose 1-phosphate <=> (S)-Lactaldehyde + Glycerone phosphate. L-Fuculose 1-phosphate <=> Glycerone phosphate + (S)-Lactaldehyde (R02262, EC 4.1.2.17). Catalysed by L-fuculose-phosphate aldolase: MUY14_40200.
2-Carboxy-2,5-dihydro-5-oxofuran-2-acetate <=> 3-Carboxy-cis,cis-muconate (R03307, EC 5.5.1.2). Catalysed by 3-carboxy-cis,cis-muconate cycloisomerase: MUY14_34915.
2-Carboxy-2,5-dihydro-5-oxofuran-2-acetate <=> 2-Oxo-2,3-dihydrofuran-5-acetate. 2-Carboxy-2,5-dihydro-5-oxofuran-2-acetate <=> 2-Oxo-2,3-dihydrofuran-5-acetate + CO2 (R03470, EC 4.1.1.44). Catalysed by 4-carboxymuconolactone decarboxylase: MUY14_11670, pcaC (MUY14_27185), MUY14_30140.
3-Hydroxy-3-(4-methylpent-3-en-1-yl)glutaryl-CoA <=> 7-Methyl-3-oxo-6-octenoyl-CoA. 3-Hydroxy-3-(4-methylpent-3-en-1-yl)glutaryl-CoA <=> 7-Methyl-3-oxo-6-octenoyl-CoA + Acetate (R08090, EC 4.1.3.4). Catalysed by hydroxymethylglutaryl-CoA lyase: MUY14_15510, MUY14_19090, MUY14_31930.
7-Methyl-3-oxo-6-octenoyl-CoA <=> 5-Methylhex-4-enoyl-CoA + Acetyl-CoA. 7-Methyl-3-oxo-6-octenoyl-CoA + CoA <=> 5-Methylhex-4-enoyl-CoA + Acetyl-CoA (R08091, EC 2.3.1.16). Catalysed by acetyl-CoA acyltransferase: MUY14_13930, MUY14_23225.
(2E)-5-Methylhexa-2,4-dienoyl-CoA <=> 3-Hydroxy-5-methylhex-4-enoyl-CoA. (2E)-5-Methylhexa-2,4-dienoyl-CoA + H2O <=> 3-Hydroxy-5-methylhex-4-enoyl-CoA (R08093, EC 4.2.1.17). Catalysed by enoyl-CoA hydratase: MUY14_28445, MUY14_33870; 3-hydroxyacyl-CoA dehydrogenase / enoyl-CoA hydratase / 3-hydroxybutyryl-CoA epimerase: MUY14_44845.
3-Hydroxy-5-methylhex-4-enoyl-CoA <=> 5-Methyl-3-oxo-4-hexenoyl-CoA. 3-Hydroxy-5-methylhex-4-enoyl-CoA + NAD+ <=> 5-Methyl-3-oxo-4-hexenoyl-CoA + NADH + H+ (R08094, EC 1.1.1.35). Catalysed by 3-hydroxyacyl-CoA dehydrogenase / enoyl-CoA hydratase / 3-hydroxybutyryl-CoA epimerase: MUY14_44845.
5-Methyl-3-oxo-4-hexenoyl-CoA <=> 3-Methylcrotonyl-CoA. 5-Methyl-3-oxo-4-hexenoyl-CoA + CoA <=> 3-Methylcrotonyl-CoA + Acetyl-CoA (R08095, EC 2.3.1.16). Catalysed by acetyl-CoA acyltransferase: MUY14_13930, MUY14_23225.
4-Hydroxyphenylglyoxylate <=> 4-Hydroxybenzaldehyde. 4-Hydroxyphenylglyoxylate <=> 4-Hydroxybenzaldehyde + CO2 (R02672, EC 4.1.1.7). Catalysed by benzoylformate decarboxylase: mdlC (MUY14_06855), mdlC (MUY14_41075).
O-Phospho-L-serine <=> 3-Phosphonooxypyruvate. O-Phospho-L-serine + 2-Oxoglutarate <=> 3-Phosphonooxypyruvate + L-Glutamate (R04173, EC 2.6.1.52). Catalysed by phosphoserine aminotransferase: serC (MUY14_41470).
2,3,4,5-Tetrahydrodipicolinate <=> (2S,4S)-4-Hydroxy-2,3,4,5-tetrahydrodipicolinate. 2,3,4,5-Tetrahydrodipicolinate + NAD+ + H2O <=> (2S,4S)-4-Hydroxy-2,3,4,5-tetrahydrodipicolinate + NADH + H+ (R04198, EC 1.17.1.8). Catalysed by 4-hydroxy-tetrahydrodipicolinate reductase: dapB (MUY14_04555).
2,3,4,5-Tetrahydrodipicolinate <=> (2S,4S)-4-Hydroxy-2,3,4,5-tetrahydrodipicolinate. 2,3,4,5-Tetrahydrodipicolinate + NADP+ + H2O <=> (2S,4S)-4-Hydroxy-2,3,4,5-tetrahydrodipicolinate + NADPH + H+ (R04199, EC 1.17.1.8). Catalysed by 4-hydroxy-tetrahydrodipicolinate reductase: dapB.
Protoanemonin <=> cis-Acetylacrylate. Protoanemonin + H2O <=> cis-Acetylacrylate (R05510, EC 3.1.1.45). Catalysed by carboxymethylenebutenolidase: MUY14_12525, MUY14_30345.
2-Pyrone-4,6-dicarboxylate <=> (1E)-4-Oxobut-1-ene-1,2,4-tricarboxylate. 2-Pyrone-4,6-dicarboxylate + H2O <=> (1E)-4-Oxobut-1-ene-1,2,4-tricarboxylate (R04277, EC 3.1.1.57). Catalysed by 2-pyrone-4,6-dicarboxylate lactonase: MUY14_18935.
2,3,4,5-Tetrahydrodipicolinate <=> N-Succinyl-2-L-amino-6-oxoheptanedioate. Succinyl-CoA + 2,3,4,5-Tetrahydrodipicolinate + H2O <=> CoA + N-Succinyl-2-L-amino-6-oxoheptanedioate (R04365, EC 2.3.1.117). Catalysed by 2,3,4,5-tetrahydropyridine-2,6-dicarboxylate N-succinyltransferase: dapD (MUY14_31635).
4-Carboxy-4-hydroxy-2-oxoadipate <=> (1E,3E)-4-Hydroxybuta-1,3-diene-1,2,4-tricarboxylate. 4-Carboxy-4-hydroxy-2-oxoadipate <=> (1E)-4-Oxobut-1-ene-1,2,4-tricarboxylate + H2O (R04478, EC 4.2.1.83). Catalysed by 4-oxalmesaconate hydratase: MUY14_18940.
(1E,3E)-4-Hydroxybuta-1,3-diene-1,2,4-tricarboxylate <=> (1E)-4-Oxobut-1-ene-1,2,4-tricarboxylate. (1E)-4-Oxobut-1-ene-1,2,4-tricarboxylate <=> (1E,3E)-4-Hydroxybuta-1,3-diene-1,2,4-tricarboxylate (R07839, EC 5.3.2.8). Catalysed by 4-oxalomesaconate tautomerase: MUY14_18905.
cis-4-Carboxymethylenebut-2-en-4-olide <=> 2-Maleylacetate. cis-4-Carboxymethylenebut-2-en-4-olide + H2O <=> 2-Maleylacetate (R03893, EC 3.1.1.45). Catalysed by carboxymethylenebutenolidase: MUY14_12525, MUY14_30345.
1,2-Dichloroethane <=> 2-Chloroethanol. 1,2-Dichloroethane + H2O <=> 2-Chloroethanol + Hydrochloric acid (R05284, EC 3.8.1.5). Catalysed by haloalkane dehalogenase: MUY14_02875, MUY14_04140.
Chloroacetaldehyde <=> Chloroacetic acid. Chloroacetaldehyde + NAD+ + H2O <=> Chloroacetic acid + NADH + H+ (R05286, EC 1.2.1.3). Catalysed by aldehyde dehydrogenase (NAD+): MUY14_11280, MUY14_32385.
Chloroacetic acid <=> Glycolate. Chloroacetic acid + H2O <=> Glycolate + Hydrochloric acid (R05287, EC 3.8.1.2). Catalysed by 2-haloacid dehalogenase: MUY14_34380.
trans-1,3-Dichloropropene <=> trans-3-Chloro-2-propene-1-ol. trans-1,3-Dichloropropene + H2O <=> trans-3-Chloro-2-propene-1-ol + Hydrochloric acid (R05367, EC 3.8.1.5). Catalysed by haloalkane dehalogenase: MUY14_02875, MUY14_04140.
trans-3-Chloro-2-propene-1-ol <=> trans-3-Chloroallyl aldehyde. trans-3-Chloro-2-propene-1-ol + NAD+ <=> trans-3-Chloroallyl aldehyde + NADH + H+ (R05233, EC 1.1.1.1). Catalysed by alcohol dehydrogenase: MUY14_08810; alcohol dehydrogenase, propanol-preferring: MUY14_08290.
trans-3-Chloroallyl aldehyde <=> trans-3-Chloroacrylic acid. trans-3-Chloroallyl aldehyde + H2O <=> trans-3-Chloroacrylic acid + 2 H+ (R05237, EC 1.2.1.3). Catalysed by aldehyde dehydrogenase (NAD+): MUY14_11280, MUY14_32385.
cis-1,3-Dichloropropene <=> cis-3-Chloro-2-propene-1-ol. cis-1,3-Dichloropropene + H2O <=> cis-3-Chloro-2-propene-1-ol + Hydrochloric acid (R05368, EC 3.8.1.5). Catalysed by haloalkane dehalogenase: MUY14_02875, MUY14_04140.
cis-3-Chloro-2-propene-1-ol <=> cis-3-Chloroallyl aldehyde. cis-3-Chloro-2-propene-1-ol + NAD+ <=> cis-3-Chloroallyl aldehyde + NADH + H+ (R05234, EC 1.1.1.1). Catalysed by alcohol dehydrogenase: MUY14_08810; alcohol dehydrogenase, propanol-preferring: MUY14_08290.
cis-3-Chloroallyl aldehyde <=> cis-3-Chloroacrylic acid. cis-3-Chloroallyl aldehyde + H2O <=> cis-3-Chloroacrylic acid + 2 H+ (R05238, EC 1.2.1.3). Catalysed by aldehyde dehydrogenase (NAD+): MUY14_11280, MUY14_32385.
4-Hydroxyphthalate <=> 3-Hydroxybenzoate. 4-Hydroxyphthalate <=> 3-Hydroxybenzoate + CO2 (R05375, EC 4.1.1.55). Catalysed by 4,5-dihydroxyphthalate decarboxylase: MUY14_04565.
1,3,4,6-Tetrachloro-1,4-cyclohexadiene <=> 2,4,5-Trichloro-2,5-cyclohexadiene-1-ol. 1,3,4,6-Tetrachloro-1,4-cyclohexadiene + H2O <=> 2,4,5-Trichloro-2,5-cyclohexadiene-1-ol + Hydrochloric acid (R05369, EC 3.8.1.5). Catalysed by haloalkane dehalogenase: MUY14_02875, MUY14_04140.
2,4,5-Trichloro-2,5-cyclohexadiene-1-ol <=> 2,5-Dichloro-2,5-cyclohexadiene-1,4-diol. 2,4,5-Trichloro-2,5-cyclohexadiene-1-ol + H2O <=> 2,5-Dichloro-2,5-cyclohexadiene-1,4-diol + Hydrochloric acid (R05370, EC 3.8.1.5). Catalysed by haloalkane dehalogenase: MUY14_02875, MUY14_04140.
Benzoylacetyl-CoA <=> Benzoyl-CoA. Benzoylacetyl-CoA + CoA <=> Benzoyl-CoA + Acetyl-CoA (R05506, EC 2.3.1.16). Catalysed by acetyl-CoA acyltransferase: MUY14_13930, MUY14_23225.
3-(2,3-Dihydroxyphenyl)propanoate <=> 2-Hydroxy-6-oxonona-2,4-diene-1,9-dioate. 3-(2,3-Dihydroxyphenyl)propanoate + Oxygen <=> 2-Hydroxy-6-oxonona-2,4-diene-1,9-dioate (R04376, EC 1.13.11.16). Catalysed by 2,3-dihydroxyphenylpropionate 1,2-dioxygenase: MUY14_09670.
Phenylpropanoate <=> cis-3-(Carboxy-ethyl)-3,5-cyclo-hexadiene-1,2-diol. Phenylpropanoate + Oxygen + NADH + H+ <=> cis-3-(Carboxy-ethyl)-3,5-cyclo-hexadiene-1,2-diol + NAD+ (R06782, EC 1.14.12.19). Catalysed by 3-phenylpropionate/trans-cinnamate dioxygenase ferredoxin reductase component: MUY14_15460, MUY14_27335, MUY14_34635.
cis-2-Chloro-4-carboxymethylenebut-2-en-1,4-olide <=> 2-Chloromaleylacetate. cis-2-Chloro-4-carboxymethylenebut-2-en-1,4-olide + H2O <=> 2-Chloromaleylacetate (R05511, EC 3.1.1.45). Catalysed by carboxymethylenebutenolidase: MUY14_12525, MUY14_30345.
trans-4-Carboxymethylenebut-2-en-4-olide <=> 2-Maleylacetate. trans-4-Carboxymethylenebut-2-en-4-olide + H2O <=> 2-Maleylacetate (R06838, EC 3.1.1.45). Catalysed by carboxymethylenebutenolidase: MUY14_12525, MUY14_30345.
Urea-1-carboxylate <=> CO2. Urea-1-carboxylate + H2O <=> 2 CO2 + 2 Ammonia (R00005, EC 3.5.1.54). Catalysed by allophanate hydrolase: MUY14_23205.
2,5-Dichloro-carboxymethylenebut-2-en-4-olide <=> 2,5-Dichloro-4-oxohex-2-enedioate. 2,5-Dichloro-carboxymethylenebut-2-en-4-olide + H2O <=> 2,5-Dichloro-4-oxohex-2-enedioate (R06835, EC 3.1.1.45). Catalysed by carboxymethylenebutenolidase: MUY14_12525, MUY14_30345.
1-Hydroxymethylnaphthalene <=> 1-Naphthaldehyde. 1-Hydroxymethylnaphthalene + NAD+ <=> 1-Naphthaldehyde + NADH + H+ (R06917, EC 1.1.1.1). Catalysed by alcohol dehydrogenase: MUY14_08810; alcohol dehydrogenase, propanol-preferring: MUY14_08290.
(2-Naphthyl)methanol <=> 2-Naphthaldehyde. (2-Naphthyl)methanol + NAD+ <=> 2-Naphthaldehyde + NADH + H+ (R06927, EC 1.1.1.1). Catalysed by alcohol dehydrogenase: MUY14_08810; alcohol dehydrogenase, propanol-preferring: MUY14_08290.
2-Phenylacetamide <=> Phenylacetic acid. 2-Phenylacetamide + H2O <=> Phenylacetic acid + Ammonia (R02540, EC 3.5.1.4). Catalysed by amidase: MUY14_06815, MUY14_30650, MUY14_34540, MUY14_43605, MUY14_46085.
Phenylacetonitrile <=> Phenylacetic acid. Phenylacetonitrile + 2 H2O <=> Phenylacetic acid + Ammonia (R07855, EC 3.5.5.1). Catalysed by nitrilase: MUY14_26275.
alpha-Oxo-benzeneacetic acid <=> Benzaldehyde. alpha-Oxo-benzeneacetic acid <=> Benzaldehyde + CO2 (R01764, EC 4.1.1.7). Catalysed by benzoylformate decarboxylase: mdlC.
beta-1,2,3,4,5,6-Hexachlorocyclohexane <=> beta-2,3,4,5,6-Pentachlorocyclohexanol. beta-1,2,3,4,5,6-Hexachlorocyclohexane + H2O <=> beta-2,3,4,5,6-Pentachlorocyclohexanol + Hydrochloric acid (R07669, EC 3.8.1.5). Catalysed by haloalkane dehalogenase: MUY14_02875, MUY14_04140.
beta-2,3,4,5,6-Pentachlorocyclohexanol <=> beta-2,3,5,6-Tetrachloro-1,4-cyclohexanediol. beta-2,3,4,5,6-Pentachlorocyclohexanol + H2O <=> beta-2,3,5,6-Tetrachloro-1,4-cyclohexanediol + Hydrochloric acid (R07670, EC 3.8.1.5). Catalysed by haloalkane dehalogenase: MUY14_02875, MUY14_04140.
Thiobenzamide <=> Thiobenzamide S-oxide. Thiobenzamide + Oxygen + NADPH + H+ <=> Thiobenzamide S-oxide + NADP+ + H2O (R07836, EC 1.14.13.-). Catalysed by monooxygenase: MUY14_14865.
Thiobenzamide S-oxide <=> Thiobenzamide S,S-dioxide. Thiobenzamide S-oxide + NADPH + H+ + Oxygen <=> Thiobenzamide S,S-dioxide + NADP+ + H2O (R07837, EC 1.14.13.-). Catalysed by monooxygenase: MUY14_14865.
Benzonitrile <=> Benzoate. Benzonitrile + 2 H2O <=> Benzoate + Ammonia (R05591, EC 3.5.5.1). Catalysed by nitrilase: MUY14_26275.
Benzamide <=> Benzoate. Benzamide + H2O <=> Benzoate + Ammonia (R05590, EC 3.5.1.4). Catalysed by amidase: MUY14_06815, MUY14_30650, MUY14_34540, MUY14_43605, MUY14_46085.
2,4-Diamino-6-nitrotoluene <=> 2,4-Diamino-6-hydroxylaminotoluene (R08034, EC 1.2.7.1). Catalysed by pyruvate ferredoxin oxidoreductase alpha subunit: MUY14_08240; pyruvate ferredoxin oxidoreductase beta subunit: MUY14_08245; pyruvate ferredoxin oxidoreductase gamma subunit: MUY14_08235.
5-Fluoromuconolactone <=> 2-Maleylacetate. 5-Fluoromuconolactone + H2O <=> 2-Maleylacetate + Hydrofluoric acid (R08120, EC 3.1.1.45). Catalysed by carboxymethylenebutenolidase: MUY14_12525, MUY14_30345.
4-Fluoromuconolactone <=> 2-Maleylacetate. 4-Fluoromuconolactone + H2O <=> 2-Maleylacetate + Hydrofluoric acid (R08121, EC 3.1.1.45). Catalysed by carboxymethylenebutenolidase: MUY14_12525, MUY14_30345.
L-Fuconate <=> 2-Dehydro-3-deoxy-L-fuconate. L-Fuconate <=> 2-Dehydro-3-deoxy-L-fuconate + H2O (R03688, EC 4.2.1.68). Catalysed by L-fuconate dehydratase: MUY14_21345.
2,3,5-Trichlorodienelactone <=> 2,3,5-Trichloromaleylacetate. 2,3,5-Trichlorodienelactone + H2O <=> 2,3,5-Trichloromaleylacetate (R09136, EC 3.1.1.45). Catalysed by carboxymethylenebutenolidase: MUY14_12525, MUY14_30345.
3-Chloro-2-methyldienelactone <=> 3-Chloro-2-methylmaleylacetate. 3-Chloro-2-methyldienelactone + H2O <=> 3-Chloro-2-methylmaleylacetate (R09220, EC 3.1.1.45). Catalysed by carboxymethylenebutenolidase: MUY14_12525, MUY14_30345.
2-Chloro-5-methyl-cis-dienelactone <=> 2-Chloro-5-methylmaleylacetate. 2-Chloro-5-methyl-cis-dienelactone + H2O <=> 2-Chloro-5-methylmaleylacetate (R09222, EC 3.1.1.45). Catalysed by carboxymethylenebutenolidase: MUY14_12525, MUY14_30345.
1D-chiro-Inositol <=> 1-Keto-D-chiro-inositol. 1D-chiro-Inositol + NAD+ <=> 1-Keto-D-chiro-inositol + NADH + H+ (R09951, EC 1.1.1.369). Catalysed by myo-inositol 2-dehydrogenase / D-chiro-inositol 1-dehydrogenase: MUY14_27040.
3,24-Dioxocholest-4-en-26-oyl-CoA <=> 3-Oxochol-4-en-24-oyl-CoA. 3,24-Dioxocholest-4-en-26-oyl-CoA + CoA <=> 3-Oxochol-4-en-24-oyl-CoA + Propanoyl-CoA (R13467, EC 2.3.1.16). Catalysed by acetyl-CoA acyltransferase: MUY14_13930, MUY14_23225.
3,22-Dioxochol-4-en-24-oyl-CoA <=> 3-Oxopregnene-20-carboxyl-CoA. 3,22-Dioxochol-4-en-24-oyl-CoA + CoA <=> 3-Oxopregnene-20-carboxyl-CoA + Acetyl-CoA (R13471, EC 2.3.1.16). Catalysed by acetyl-CoA acyltransferase: MUY14_13930, MUY14_23225.
3-Oxo-4,17-pregnadiene-20-carboxyl-CoA <=> 17-Hydroxy-3-oxo-4-pregnene-20-carboxyl-CoA. 3-Oxo-4,17-pregnadiene-20-carboxyl-CoA + H2O <=> 17-Hydroxy-3-oxo-4-pregnene-20-carboxyl-CoA (R13473, EC 4.2.1.-). Catalysed by 3-oxo-4,17-pregnadiene-20-carboxyl-CoA hydratase beta subunit: MUY14_23880.
3-[(3aS,4S,5R,7aS)-5-Hydroxy-7a-methyl-1-oxooctahydro-1H-inden-4-yl]-3-oxopropanoyl-CoA <=> (3aS,4S,5R,7aS)-5-Hydroxy-7a-methyl-1-oxooctahydro-1H-indene-4-carboxyl-CoA + Acetyl-CoA. 3-[(3aS,4S,5R,7aS)-5-Hydroxy-7a-methyl-1-oxooctahydro-1H-inden-4-yl]-3-oxopropanoyl-CoA + CoA <=> (3aS,4S,5R,7aS)-5-Hydroxy-7a-methyl-1-oxooctahydro-1H-indene-4-carboxyl-CoA + Acetyl-CoA (R13479, EC 2.3.1.16). Catalysed by acetyl-CoA acyltransferase: MUY14_13930, MUY14_23225.
9-Carboxy-6-methyl-3,7-dioxononanoyl-CoA <=> 7-Carboxy-4-methyl-5-oxoheptanoyl-CoA. 9-Carboxy-6-methyl-3,7-dioxononanoyl-CoA + CoA <=> 7-Carboxy-4-methyl-5-oxoheptanoyl-CoA + Acetyl-CoA (R13483, EC 2.3.1.16). Catalysed by acetyl-CoA acyltransferase: MUY14_13930, MUY14_23225.
Guanidine <=> Carboxyguanidine. ATP + Guanidine + HCO3- <=> ADP + Orthophosphate + Carboxyguanidine (R13626, EC 6.3.4.26). Catalysed by urea/guanidine carboxylase: uca (MUY14_23200).

Other genes on the map:
sfnG (MUY14_30905): dimethylsulfone monooxygenase [K17228; EC 1.14.14.35]
MUY14_23895: acyl-CoA/acyl-ACP dehydrogenase [K22821; EC 1.3.99.-]
MUY14_23890: acyl-CoA dehydrogenase family protein [K22822; EC 1.3.99.-]

Name of this pathway: Microbial metabolism in diverse environments - Amycolatopsis sp. FBCC-B4732
KEGG pathway aprt01120

Modules complete in this genome:
Ectoine biosynthesis, aspartate => ectoine (M00033)
Pentose phosphate pathway, oxidative phase, glucose-6P => ribulose-5P (M00006)
Pentose phosphate pathway, non-oxidative phase, fructose-6P => ribose-5P (M00007)
Entner-Doudoroff pathway, glucose-6P => glyceraldehyde-3P + pyruvate (M00008)
Assimilatory sulfate reduction, sulfate => H2S (M00176)
